# Cobalamin transport and metabolism - Mycobacterium tuberculosis variant africanum
KEGG pathway maf04980
Organism: Mycobacterium tuberculosis variant africanum (Prokaryotes > Bacteria > Actinomycetota > Mycobacterium)
Derived from the reference map by orthology, which does not show that the pathway is active here.
Class: Organismal Systems > Digestive system

Interactions and regulation (reference wiring, genes placed by orthology):
- Key: -> activation, -| inhibition, => induced expression, =| repressed expression, --- binding, -+- dissociation, ..> indirect effect, -/- lost interaction, ... state change.
- MAF_13360 [MMAB] -> Cob(II)alamin (binding/association)
- Cobamide coenzyme -> mutA/mutB
- Cobamide coenzyme --- MAF_15200 [MMAA]
- MAF_15200 [MMAA] --- mutA/mutB

Genes:
- MAF_13360: conserved hypothetical protein [K00798; EC 2.5.1.17]
- MAF_15200: putative transport system kinase [K07588; EC 3.6.5.-]
- mutA (MAF_15160): putative methylmalonyl-CoA mutase small subunit MUTA (MCM) [K01847; EC 5.4.99.2]
- mutB (MAF_15170): putative methylmalonyl-CoA mutase large subunit MUTB (MCM) [K01847; EC 5.4.99.2]
